EMBL GEMs Prevotella histicola JCM 15637 DNF00424: Membrane Metabolism
Organism: Prevotella histicola JCM 15637 DNF00424
9 reactions.
The model file names no subsystems; reactions are grouped by the subsystem or pathway that their identifiers have in BiGG, VMH, KEGG or MetaCyc, so a group may be only a fragment of its pathway.

1. FASm220
   3 H+ + (S)-Methylmalonyl-CoA + 2 Nicotinamide adenine dinucleotide phosphate - reduced + Arachidic acid -> CO2 + Coenzyme A + H2O + 2 Nicotinamide adenine dinucleotide phosphate + Methyl behenic acid  (cytosol)

2. FASm240
   3 H+ + (S)-Methylmalonyl-CoA + 2 Nicotinamide adenine dinucleotide phosphate - reduced + Methyl behenic acid -> CO2 + Coenzyme A + H2O + 2 Nicotinamide adenine dinucleotide phosphate + Dimethyl lignoceric acid  (cytosol)

3. FASm260
   3 H+ + (S)-Methylmalonyl-CoA + 2 Nicotinamide adenine dinucleotide phosphate - reduced + Dimethyl lignoceric acid -> CO2 + Coenzyme A + H2O + 2 Nicotinamide adenine dinucleotide phosphate + Tri-methyl hexacosanoate  (cytosol)

4. FASm280
   3 H+ + (S)-Methylmalonyl-CoA + 2 Nicotinamide adenine dinucleotide phosphate - reduced + Tri-methyl hexacosanoate -> CO2 + Coenzyme A + H2O + 2 Nicotinamide adenine dinucleotide phosphate + Tetra-methyl octacosanoate  (cytosol)

5. PDIMAS
   2 H+ + 2 Tetra-methyl octacosanoate + Phthiocerol A -> 2 H2O + Phthiocerol dimycocerosate A (Mtb)  (cytosol)

6. PREPTHS
   14 H+ + 2 Malonyl-CoA + 2 (S)-Methylmalonyl-CoA + 10 Nicotinamide adenine dinucleotide phosphate - reduced + Eicosanoyl-ACP (n-C20:0) -> 2 CO2 + 4 Coenzyme A + 5 H2O + 10 Nicotinamide adenine dinucleotide phosphate + Phthiocerol precursor bound ACP  (cytosol)

7. PREPHACPH
   H2O + Phthiocerol precursor bound ACP -> Acyl carrier protein + H+ + Phthiocerol precursor  (cytosol)

8. PHTHDLS
   H+ + Phthiocerol precursor -> CO2 + Phthiodolone  (cytosol)

9. PHTHS
   S-Adenosyl-L-methionine + Nicotinamide adenine dinucleotide phosphate - reduced + Phthiodolone -> S-Adenosyl-L-homocysteine + Nicotinamide adenine dinucleotide phosphate + Phthiocerol A  (cytosol)